Fatty acid metabolism - Theileria equi
KEGG pathway beq01212
Organism: Theileria equi (Eukaryotes > Protists > Alveolates > Apicomplexans)
Projected from a reference pathway through KEGG orthologs, so not all of it need apply to this organism.
Class: Pathway map

## Reactions
  3-Oxohexanoyl-CoA <=> Butanoyl-CoA + Acetyl-CoA. Acetyl-CoA + Butanoyl-CoA <=> CoA + 3-Oxohexanoyl-CoA (R01177, EC 2.3.1.9). Catalysed by acetyl-CoA C-acetyltransferase: BEWA_002450.
  Acetoacetyl-CoA <=> Acetyl-CoA. 2 Acetyl-CoA <=> CoA + Acetoacetyl-CoA (R00238, EC 2.3.1.9). Catalysed by acetyl-CoA C-acetyltransferase: BEWA_002450.
  Hexadecanoic acid => Palmitoyl-CoA. ATP + Hexadecanoic acid + CoA <=> AMP + Palmitoyl-CoA + Diphosphate (R01280, EC 6.2.1.3). Catalysed by long-chain-fatty-acid---CoA ligase: BEWA_002630, BEWA_018290, BEWA_033550.
  3-Hydroxyoctadecanoyl-CoA => (2E)-Octadecenoyl-CoA. 3-Hydroxyoctadecanoyl-CoA <=> (2E)-Octadecenoyl-CoA + H2O (R07760, EC 4.2.1.134). Catalysed by very-long-chain (3R)-3-hydroxyacyl-CoA dehydratase: BEWA_020340.
  (2E)-Octadecenoyl-CoA => Stearoyl-CoA. (2E)-Octadecenoyl-CoA + NADPH + H+ <=> Stearoyl-CoA + NADP+ (R07761, EC 1.3.1.93). Catalysed by very-long-chain enoyl-CoA reductase: BEWA_053220.

## Modules complete in this genome
  beta-Oxidation, acyl-CoA synthesis (M00086)
